SRR9220459.asm1 (Gibbons-Lab/2021_microbiome_course_data): Methionine Metabolism
Organism: an organism or community that the file does not name
24 reactions and 18 genes.
The model file names no subsystems; reactions are grouped by the subsystem or pathway that their identifiers have in BiGG, VMH, KEGG or MetaCyc, so a group may be only a fragment of its pathway.

reaction | equation | compartment | EC | gene rule | PMID
Homoserine O trans acetylase | Acetyl-CoA + L-Homoserine -> O Acetyl L homoserine + CoA | cytosol | 2.3.1.31 | k141_157_2 or k141_381_40 | -
O acetylhomoserine  thiol  lyase | O Acetyl L homoserine + Methanethiol -> Acetate + H+ + L-Methionine | cytosol | 2.5.1.49 | k141_157_2 or (k141_157_4 and k141_241_18) | -
HCYSS2 | Acetate + H+ + L-Homocysteine + Sulfite + Oxidized thioredoxin -> O Acetyl L homoserine + Reduced thioredoxin + Thiosulfate | cytosol | - | k141_157_2 | -
O acetylhomoserine  thiol  lyase | O Acetyl L homoserine + Hydrogen sulfide -> Acetate + H+ + L-Homocysteine | cytosol | 2.5.1.49 | k141_157_2 or k141_241_18 or k141_284_3 | -
Metb1 (rev) | O Acetyl L homoserine + L-Cysteine <-> Acetate + L-Cystathionine + H+ | cytosol | 2.5.1.48 | k141_157_2 | -
Cystathionine g lyase | L-Cystathionine + H2O -> 2-Oxobutanoate + L-Cysteine + Ammonium | cytosol | 4.4.1.1 | k141_157_2 or k141_241_18 or k141_284_3 | -
O-succinylhomoserine lyase (L-cysteine) | L-Cysteine + O-Succinyl-L-homoserine -> L-Cystathionine + H+ + Succinate | cytosol | 2.5.1.48 | k141_157_2 or k141_241_18 or k141_284_3 | -
Cystathionine b-lyase | L-Cystathionine + H2O -> L-Homocysteine + Ammonium + Pyruvate | cytosol | 4.4.1.8 | k141_157_2 or k141_241_18 | -
Adenosylhomocysteinase | S-Adenosyl-L-homocysteine + H2O <-> Adenosine + L-Homocysteine | cytosol | 3.3.1.1 | k141_208_32 | -
Cystathionine beta synthase | L-Homocysteine + L-Serine -> L-Cystathionine + H2O | cytosol | 4.2.1.22 | k141_157_4 | -
Homocysteine S-methyltransferase | S-Adenosyl-L-methionine + L-Homocysteine -> S-Adenosyl-L-homocysteine + H+ + L-Methionine | cytosol | 2.1.1.10 | k141_185_33 or k141_201_76 | -
S-adenosylhomocysteine nucleosidase | S-Adenosyl-L-homocysteine + H2O -> Adenine + S-Ribosyl-L-homocysteine | cytosol | 3.2.2.9 | k141_208_32 or k141_263_9 | -
S-ribosylhomocysteine cleavage enzyme | S-Ribosyl-L-homocysteine -> 4,5-dihydroxy-2,3-pentanedione + L-Homocysteine | cytosol | 4.4.1.21 | k141_344_30 | -
Methionine synthase | 5-Methyltetrahydrofolate + L-Homocysteine -> H+ + L-Methionine + 5,6,7,8-Tetrahydrofolate | cytosol | 2.1.1.13 | k141_100_28 or k141_201_76 | -
Methionine adenosyltransferase | ATP + H2O + L-Methionine -> S-Adenosyl-L-methionine + Phosphate + Diphosphate | cytosol | 2.5.1.6 | k141_168_4 or k141_264_36 or (k141_264_36 and k141_284_12) | -
Cytosine 5 methyltransferase | S-Adenosyl-L-methionine + Cytosine <-> 5-Methylcytosine + S-Adenosyl-L-homocysteine + H+ | cytosol | 2.1.1.37 | k141_201_35 | -
Methionine g lyase | H2O + L-Methionine -> 2-Oxobutanoate + Methanethiol + Ammonium | cytosol | 4.4.1.11 | k141_157_2 or k141_241_18 | -
MS_1 | L-Homocysteine + 5 Methyltetrahydropteroyltri L glutamate C25H36N8O12 <-> Tetrahydropteroyltri L glutamate C24H34N8O12 + L-Methionine | cytosol | - | k141_241_27 | -
O succinylhomoserine lyase  H2S | Hydrogen sulfide + O-Succinyl-L-homoserine <-> L-Homocysteine + Succinate + H+ | cytosol | 2.5.1.-, 2.5.1.48 | k141_157_2 | -
O-succinylhomoserine lyase (H2S) | Hydrogen sulfide + O-Succinyl-L-homoserine <-> H+ + L-Homocysteine + Succinate | cytosol | 2.5.1.-, 2.5.1.48 | k141_157_2 | -
L-methionine-S-oxide reductase | L-Methionine Sulfoxide + Reduced thioredoxin -> H2O + L-Methionine + Oxidized thioredoxin | cytosol | 1.8.4.13, 1.8.4.14 | k141_444_3 or k141_65_18 | -
L-methionine-R-sulfoxide reductase | L-methionine-R-sulfoxide + Reduced thioredoxin -> H2O + L-Methionine + Oxidized thioredoxin | cytosol | 1.8.4.14 | k141_444_3 or k141_65_18 | -
Homoserine O-succinyltransferase | L-Homoserine + Succinyl-CoA -> CoA + O-Succinyl-L-homoserine | cytosol | 2.3.1.46 | k141_381_40 | -
O succinylhomoserine lyase  elimination   reversible | H2O + O-Succinyl-L-homoserine -> 2-Oxobutanoate + H+ + Ammonium + Succinate | cytosol | 2.5.1.48, 4.2.99.9 | k141_157_2 or k141_241_18 | -

Genes: k141_208_32, k141_263_9, k141_157_2, k141_157_4, k141_241_18, k141_284_3, k141_201_35, k141_185_33, k141_201_76, k141_381_40, k141_168_4, k141_264_36, k141_284_12, k141_100_28, k141_444_3, k141_65_18, k141_241_27, k141_344_30